One subsystem of KBase model GCF_001190945.1, a genome-scale metabolic model of Luteipulveratus mongoliensis: 16 reactions and 23 genes.
The model file names no subsystems; reactions are grouped by the subsystem or pathway that their identifiers have in BiGG, VMH, KEGG or MetaCyc, so a group may be only a fragment of its pathway.

1. 5-Amino-2-oxopentanoate:2-oxoglutarate aminotransferase, EC 2.6.1.9
   2-Oxoglutarate + L-histidinol-phosphate <-> L-Glutamate + imidazole acetol-phosphate  (cytosol)
   Genes: VV02_RS25155 and VV02_RS13425

2. N-Formyl-L-glutamate amidohydrolase, EC 3.5.1.68
   H2O + N-Formyl-L-glutamate <-> L-Glutamate + Formate  (cytosol)
   Genes: VV02_RS09285 or VV02_RS04810

3. 1-(5-phospho-D-ribosyl)-ATP:diphosphate phospho-alpha-D-ribosyl-transferase, EC 2.4.2.17
   ATP + PRPP -> PPi + H+ + Phosphoribosyl-ATP  (cytosol)
   Genes: VV02_RS14045

4. Phosphoribosyl-ATP pyrophosphohydrolase, EC 3.6.1.31
   H2O + Phosphoribosyl-ATP -> PPi + 2 H+ + Phosphoribosyl-AMP  (cytosol)
   Genes: VV02_RS14105 and VV02_RS14040

5. 1-(5-phospho-D-ribosyl)-AMP 1,6-hydrolase, EC 3.5.4.19
   H2O + Phosphoribosyl-AMP <-> phosphoribosylformiminoaicar-phosphate  (cytosol)
   Genes: VV02_RS14105 and VV02_RS14040

6. N-(5'-Phospho-D-ribosylformimino)-5-amino-1- (5''-phospho-D-ribosyl)-4-imidazolecarboxamide ketol-isomerase, EC 5.3.1.16
   H+ + phosphoribosylformiminoaicar-phosphate <-> phosphoribulosylformimino-AICAR-phosphate  (cytosol)
   Genes: VV02_RS13445

7. Imidazole-glycerol-3-phosphate synthase, EC 2.4.2.-, 4.1.3.-, 4.3.2.10
   L-Glutamine + phosphoribulosylformimino-AICAR-phosphate -> L-Glutamate + 2 H+ + D-erythro-imidazol-glycerol-phosphate + AICAR  (cytosol)
   Genes: VV02_RS13440 and VV02_RS14070

8. D-erythro-1-(Imidazol-4-yl)glycerol 3-phosphate hydro-lyase, EC 4.2.1.19
   D-erythro-imidazol-glycerol-phosphate -> H2O + imidazole acetol-phosphate  (cytosol)
   Genes: VV02_RS13430

9. L-Histidinol-phosphate phosphohydrolase, EC 3.1.3.15
   H2O + L-histidinol-phosphate -> Phosphate + L-Histidinol  (cytosol)
   Genes: VV02_RS19805

10. L-Histidinol:NAD+ oxidoreductase, EC 1.1.1.23
   NAD + L-Histidinol <-> NADH + H+ + L-Histidinal  (cytosol)
   Genes: VV02_RS13420

11. L-Histidinal:NAD+ oxidoreductase, EC 1.1.1.23
   H2O + NAD + L-Histidinal -> NADH + 2 H+ + L-Histidine  (cytosol)
   Genes: VV02_RS13420

12. L-histidine ammonia-lyase (urocanate-forming), EC 4.3.1.3
   L-Histidine -> NH3 + Urocanate  (cytosol)
   Genes: VV02_RS04765

13. 4,5-Dihydro-4-oxo-5-imidazolepropanoate hydro-lyase, EC 4.2.1.49
   H+ + 4-Imidazolone-5-propanoate <-> H2O + Urocanate  (cytosol)
   Genes: VV02_RS04775

14. 4-imidazolone-5-propanoate amidohydrolase, EC 3.5.2.7
   H2O + H+ + 4-Imidazolone-5-propanoate -> N-Formimino-L-glutamate  (cytosol)
   Genes: VV02_RS04820

15. N-Formimino-L-glutamate iminohydrolase, EC 3.5.3.13
   H2O + N-Formimino-L-glutamate <-> NH3 + N-Formyl-L-glutamate  (cytosol)
   Genes: VV02_RS04815

16. Imidazole acetaldehyde:NAD+ oxidoreductase, EC 1.2.1.3
   H2O + NAD + Imidazole acetaldehyde -> NADH + 2 H+ + 4-Imidazoleacetate  (cytosol)
   Genes: VV02_RS04150 and VV02_RS10095 and VV02_RS09505 and VV02_RS10090 and VV02_RS05015 and VV02_RS09595

Subsystem: Histidine metabolism